One subsystem of filtered-Reactions.tbl (DriesClose/Validation-PaRMMoSaHN), a genome-scale metabolic model of an organism or community that the file does not name: 8 reactions and 2 genes.

1. 5alpha-pregnane-3,20-dione:NADP+ 5-oxidoreductase, EC 1.3.1.22, 1.3.1.4, 1.3.1.30
   H+ + NADPH + Progesterone → NADP + 5alpha-Pregnane-3,20-dione  (cytosol)
   Genes: EABAIN_02840

2. 5alpha-cholestan-3-one:NADP+ delta4-oxidoreductase, EC 1.3.1.22, 1.3.1.4, 1.3.1.30
   H+ + NADPH + Cholestenone → NADP + 5alpha-Cholestan-3-one  (cytosol)
   Genes: EABAIN_02840

3. 4,5alpha-dihydrocortisone:NADP+ delta4-oxidoreductase, EC 1.3.1.22, 1.3.1.4, 1.3.1.30
   H+ + NADPH + Cortisone → NADP + 4,5alpha-Dihydrocortisone  (cytosol)
   Genes: EABAIN_02840

4. 5alpha-Dihydrodeoxycorticosterone:NADP+ 5-oxidoreductase, EC 1.3.1.22, 1.3.1.4, 1.3.1.30
   H+ + NADPH + DOC → NADP + Allopregnane-21-ol-3,20-dione  (cytosol)
   Genes: EABAIN_02840

5. 3beta-hydroxycholanate 3-dehydrogenase (NAD+) forming isoLCA, EC 1.1.1.357
   NAD + Isolithocholate ⇌ H+ + NADH + 3-Oxo-5beta-cholanate  (cytosol)
   Genes: EABAIN_04295

6. 3beta-hydroxycholanate 3-dehydrogenase (NADP+) forming isoLCA, EC 1.1.1.357
   NADP + Isolithocholate ⇌ H+ + NADPH + 3-Oxo-5beta-cholanate  (cytosol)
   Genes: EABAIN_04295

7. 3beta-hydroxycholanate 3-dehydrogenase (NAD+) forming isoDCA, EC 1.1.1.357
   NAD + 3beta,12alpha-dihydroxy-5beta-cholan-24-oate ⇌ H+ + NADH + (5beta,12alpha)-12-hydroxy-3-oxocholan-24-oate  (cytosol)
   Genes: EABAIN_04295

8. 3beta-hydroxycholanate 3-dehydrogenase (NADP+) forming isoDCA, EC 1.1.1.357
   NADP + 3beta,12alpha-dihydroxy-5beta-cholan-24-oate ⇌ H+ + NADPH + (5beta,12alpha)-12-hydroxy-3-oxocholan-24-oate  (cytosol)
   Genes: EABAIN_04295

Subsystem: brassinolide biosynthesis I